AGORA2 Helicobacter pylori Hp M9: Reactions with no subsystem
Organism: Helicobacter pylori Hp M9
1 reaction.

reaction | equation | compartment | EC | gene rule | PMID
bio1 | 0.0030965 10-Formyltetrahydrofolate + 0.0030965 2-Demethylmenaquinone 8 + 0.0030965 5-Methyltetrahydrofolate + 0.0030965 acyl carrier protein + 0.025011 Peptidoglycan polymer (n subunits) + 0.0030965 Adenosylcobalamin + 0.42793 L-alanine + 0.0030965 S-Adenosyl-L-methionine + 0.2467 L-arginine + 0.20083 L-asparagine + 0.20083 L-aspartate + 40.1102 ATP + 0.0030965 calcium(2+) + 0.0030965 Chloride + 0.010648 cardiolipin (tetraoctadecanoyl, n-C18:0) + 0.010648 cardiolipin (14-methyl-hexadecanoyl, anteiso-C17) + 0.010648 cardiolipin (15-methyl-hexadecanoyl, iso-C17) + 0.0030965 CoA + 0.0030965 Co2+ + 0.025011 core oligosaccharide lipid A + 0.084104 CTP + 0.0030965 Cu2+ + 0.076147 L-cysteine + 0.019483 dATP + 0.012562 dCTP + 0.012562 dGTP + DNA replication + 0.02504 dTDP-L-rhamnose + 0.019483 dTTP + 0.0030965 FAD + 0.0030965 Fe2+ + 0.0030965 Fe3+ + 0.21909 L-glutamine + 0.21909 L-glutamate + 0.50987 Glycine + 0.0030965 Reduced glutathione + 0.13541 GTP + 35.5403 H2O + 0.079264 L-histidine + 0.2418 L-isoleucine + 0.0030965 potassium + 0.02504 KDO(2)-lipid IV(A) with laurate + 0.37539 L-leucine + 0.28544 L-lysine + 0.1278 L-methionine + 0.0030965 magnesium + 0.0030965 Mn2+ + 0.0030965 Menaquinone 8 + 0.0030965 NAD+ + 0.0030965 NADP+ + 0.010648 phosphatidylethanolamine (dioctadecanoyl, n-C18:0) + 0.010648 Phosphatidylethanolamine (14-methyl-hexadecanoyl, anteiso-C17) + 0.010648 Phosphatidylethanolamine (15-methyl-hexadecanoyl, iso-C17) + 0.010648 Phosphatidylglycerol (dioctadecanoyl, n-C18:0) + 0.010648 Phosphatidylglycerol (14-methyl-hexadecanoyl, anteiso-C17) + 0.010648 Phosphatidylglycerol (15-methyl-hexadecanoyl, iso-C17) + 0.15452 L-phenylalanine + 0.0030965 Protoheme + 0.18435 L-proline + Protein biosynthesis + 0.0030965 Putrescine + 0.0030965 Pyridoxal 5-phosphate + 0.0030965 Ubiquinone-8 + 0.0030965 Riboflavin + RNA transcription + 0.17946 L-serine + 0.0030965 Siroheme + 0.0030965 sulfate + 0.0030965 Spermidine + 0.0030965 5,6,7,8-Tetrahydrofolate + 0.0030965 Thiamine diphosphate + 0.21107 L-threonine + 0.047202 L-tryptophan + 0.12068 L-tyrosine + 0.025011 Undecaprenyl diphosphate + 0.090832 UTP + 0.35223 L-valine + 0.0030965 Zinc -> 0.025011 Peptidoglycan polymer (n-1 subunits) + 40 ADP + 0.0030965 apoprotein + Produced biomass + 0.0030965 Cobinamide + 0.0030965 5,6-Dimethylbenzimidazole + 40 H+ + 39.9969 phosphate + 0.48461 Diphosphate | cytoplasm | - | - | -